Pathway: Biosynthesis of amino acids - Geobacter pickeringii
KEGG pathway gpi01230
Organism: Geobacter pickeringii (Prokaryotes > Bacteria > Thermodesulfobacteriota > Geobacter)
Genes are placed on KEGG's reference pathway by orthology. The organism may not use every step.
Class: Pathway map

Valine/isoleucine biosynthesis, pyruvate => valine / 2-oxobutanoate => isoleucine (module M00019, complete in this genome):
(1) Pyruvate => (S)-2-Acetolactate. (S)-2-Acetolactate + CO2 <=> 2 Pyruvate (R00226, EC 2.2.1.6). Catalysed by acetolactate synthase I/II/III large subunit: GPICK_06055; acetolactate synthase I/III small subunit: GPICK_06060.
(2) (S)-2-Acetolactate <=> 3-Hydroxy-3-methyl-2-oxobutanoic acid (R05071, EC 1.1.1.86). Catalysed by ketol-acid reductoisomerase: GPICK_06065.
(3) 3-Hydroxy-3-methyl-2-oxobutanoic acid => (R)-2,3-Dihydroxy-3-methylbutanoate. (R)-2,3-Dihydroxy-3-methylbutanoate + NADP+ <=> 3-Hydroxy-3-methyl-2-oxobutanoic acid + NADPH + H+ (R04440, EC 1.1.1.86). Catalysed by ketol-acid reductoisomerase: GPICK_06065.
- Alternative to steps 2-3: (S)-2-Acetolactate => (R)-2,3-Dihydroxy-3-methylbutanoate. (R)-2,3-Dihydroxy-3-methylbutanoate + NADP+ <=> (S)-2-Acetolactate + NADPH + H+ (R04439, EC 1.1.1.86). Catalysed by ketol-acid reductoisomerase: GPICK_06065.
(4) (R)-2,3-Dihydroxy-3-methylbutanoate => 3-Methyl-2-oxobutanoic acid. (R)-2,3-Dihydroxy-3-methylbutanoate <=> 3-Methyl-2-oxobutanoic acid + H2O (R04441, EC 4.2.1.9). Catalysed by dihydroxy-acid dehydratase: GPICK_06050.
(5) 3-Methyl-2-oxobutanoic acid <=> L-Valine. L-Valine + 2-Oxoglutarate <=> 3-Methyl-2-oxobutanoic acid + L-Glutamate (R01214, EC 2.6.1.42). Catalysed by branched-chain amino acid aminotransferase: GPICK_03895.
(6) New starting compound: 2-Oxobutanoate => (S)-2-Aceto-2-hydroxybutanoate. Pyruvate + 2-Oxobutanoate <=> (S)-2-Aceto-2-hydroxybutanoate + CO2 (R08648, EC 2.2.1.6). Catalysed by acetolactate synthase I/II/III large subunit: GPICK_06055; acetolactate synthase I/III small subunit: GPICK_06060.
(7) (S)-2-Aceto-2-hydroxybutanoate <=> (R)-3-Hydroxy-3-methyl-2-oxopentanoate (R05069, EC 1.1.1.86). Catalysed by ketol-acid reductoisomerase: GPICK_06065.
(8) (R)-3-Hydroxy-3-methyl-2-oxopentanoate => (R)-2,3-Dihydroxy-3-methylpentanoate. (R)-2,3-Dihydroxy-3-methylpentanoate + NADP+ <=> (R)-3-Hydroxy-3-methyl-2-oxopentanoate + NADPH + H+ (R05068, EC 1.1.1.86). Catalysed by ketol-acid reductoisomerase: GPICK_06065.
(9) (R)-2,3-Dihydroxy-3-methylpentanoate => (S)-3-Methyl-2-oxopentanoic acid. (R)-2,3-Dihydroxy-3-methylpentanoate <=> (S)-3-Methyl-2-oxopentanoic acid + H2O (R05070, EC 4.2.1.9). Catalysed by dihydroxy-acid dehydratase: GPICK_06050.
(10) (S)-3-Methyl-2-oxopentanoic acid <=> L-Isoleucine. L-Isoleucine + 2-Oxoglutarate <=> (S)-3-Methyl-2-oxopentanoic acid + L-Glutamate (R02199, EC 2.6.1.42). Catalysed by branched-chain amino acid aminotransferase: GPICK_03895.

Lysine biosynthesis, DAP aminotransferase pathway, aspartate => lysine (module M00527, complete in this genome):
(1) L-Aspartate => 4-Phospho-L-aspartate. ATP + L-Aspartate <=> ADP + 4-Phospho-L-aspartate (R00480, EC 2.7.2.4). Catalysed by aspartate kinase: GPICK_07080.
(2) 4-Phospho-L-aspartate => L-Aspartate 4-semialdehyde. L-Aspartate 4-semialdehyde + Orthophosphate + NADP+ <=> 4-Phospho-L-aspartate + NADPH + H+ (R02291, EC 1.2.1.11). Catalysed by aspartate-semialdehyde dehydrogenase: GPICK_03195, GPICK_03200.
(3) L-Aspartate 4-semialdehyde => (2S,4S)-4-Hydroxy-2,3,4,5-tetrahydrodipicolinate. L-Aspartate 4-semialdehyde + Pyruvate <=> (2S,4S)-4-Hydroxy-2,3,4,5-tetrahydrodipicolinate + H2O (R10147, EC 4.3.3.7). Catalysed by 4-hydroxy-tetrahydrodipicolinate synthase: GPICK_01485.
(4) (2S,4S)-4-Hydroxy-2,3,4,5-tetrahydrodipicolinate => 2,3,4,5-Tetrahydrodipicolinate. 2,3,4,5-Tetrahydrodipicolinate + NAD+ + H2O <=> (2S,4S)-4-Hydroxy-2,3,4,5-tetrahydrodipicolinate + NADH + H+ (R04198, EC 1.17.1.8). Catalysed by 4-hydroxy-tetrahydrodipicolinate reductase: GPICK_01490. Alternatively: 2,3,4,5-Tetrahydrodipicolinate + NADP+ + H2O <=> (2S,4S)-4-Hydroxy-2,3,4,5-tetrahydrodipicolinate + NADPH + H+ (R04199, EC 1.17.1.8). Catalysed by 4-hydroxy-tetrahydrodipicolinate reductase: GPICK_01490.
(5) 2,3,4,5-Tetrahydrodipicolinate => LL-2,6-Diaminoheptanedioate. LL-2,6-Diaminoheptanedioate + 2-Oxoglutarate <=> 2,3,4,5-Tetrahydrodipicolinate + L-Glutamate + H2O (R07613, EC 2.6.1.83). Catalysed by LL-diaminopimelate aminotransferase: GPICK_01510.
(6) LL-2,6-Diaminoheptanedioate <=> meso-2,6-Diaminoheptanedioate (R02735, EC 5.1.1.7). Catalysed by diaminopimelate epimerase: GPICK_13710.
(7) meso-2,6-Diaminoheptanedioate => L-Lysine. meso-2,6-Diaminoheptanedioate <=> L-Lysine + CO2 (R00451, EC 4.1.1.20). Catalysed by diaminopimelate decarboxylase: GPICK_01480.

Methionine biosynthesis, aspartate => homoserine => methionine (module M00017, complete in this genome):
(1) L-Aspartate => 4-Phospho-L-aspartate. Reaction R00480 (GPICK_07080), as in step 1 of module M00527.
(2) 4-Phospho-L-aspartate => L-Aspartate 4-semialdehyde. Reaction R02291 (GPICK_03195, GPICK_03200), as in step 2 of module M00527.
(3) L-Aspartate 4-semialdehyde => L-Homoserine. L-Homoserine + NAD+ <=> L-Aspartate 4-semialdehyde + NADH + H+ (R01773, EC 1.1.1.3). Catalysed by homoserine dehydrogenase: GPICK_08040. Alternatively: L-Homoserine + NADP+ <=> L-Aspartate 4-semialdehyde + NADPH + H+ (R01775, EC 1.1.1.3). Catalysed by homoserine dehydrogenase: GPICK_08040.
(4) L-Homoserine => O-Succinyl-L-homoserine. Succinyl-CoA + L-Homoserine <=> CoA + O-Succinyl-L-homoserine (R01777, EC 2.3.1.46). Catalysed by homoserine O-acetyltransferase/O-succinyltransferase: metX (GPICK_11615).
(5) O-Succinyl-L-homoserine => L-Cystathionine. O-Succinyl-L-homoserine + L-Cysteine <=> L-Cystathionine + Succinate (R03260, EC 2.5.1.48). Catalysed by cystathionine gamma-synthase: GPICK_12110.
(6) From the product of step 3: L-Homoserine => O-Phospho-L-homoserine. Reaction R01771. No gene is listed for this step.
(7) O-Phospho-L-homoserine => L-Cystathionine. Reaction R13363. No gene is listed for this step.
(8) L-Cystathionine => L-Homocysteine. L-Cystathionine + H2O <=> L-Homocysteine + Ammonia + Pyruvate (R01286, EC 4.4.1.13). Catalysed by cysteine-S-conjugate beta-lyase: GPICK_12105; cysteine-S-conjugate beta-lyase: GPICK_07520.
(9) L-Homocysteine => L-Methionine. 5-Methyltetrahydrofolate + L-Homocysteine <=> Tetrahydrofolate + L-Methionine (R00946, EC 2.1.1.13). Catalysed by 5-methyltetrahydrofolate--homocysteine methyltransferase: GPICK_02885; methionine synthase / methylenetetrahydrofolate reductase (NADH): GPICK_02780.

Shikimate pathway, phosphoenolpyruvate + erythrose-4P => chorismate (module M00022, complete in this genome):
(1) Phosphoenolpyruvate + D-Erythrose 4-phosphate => 2-Dehydro-3-deoxy-D-arabino-heptonate 7-phosphate. Phosphoenolpyruvate + D-Erythrose 4-phosphate + H2O <=> 2-Dehydro-3-deoxy-D-arabino-heptonate 7-phosphate + Orthophosphate (R01826, EC 2.5.1.54). Catalysed by 3-deoxy-7-phosphoheptulonate synthase: GPICK_10595; 3-deoxy-7-phosphoheptulonate synthase: GPICK_00130, GPICK_02045.
(2) 2-Dehydro-3-deoxy-D-arabino-heptonate 7-phosphate => 3-Dehydroquinate. 2-Dehydro-3-deoxy-D-arabino-heptonate 7-phosphate <=> 3-Dehydroquinate + Orthophosphate (R03083, EC 4.2.3.4). Catalysed by 3-dehydroquinate synthase: GPICK_05555.
(3) 3-Dehydroquinate => 3-Dehydroshikimate. 3-Dehydroquinate <=> 3-Dehydroshikimate + H2O (R03084, EC 4.2.1.10). Catalysed by 3-dehydroquinate dehydratase II: GPICK_05570.
(4) 3-Dehydroshikimate => Shikimate. Shikimate + NADP+ <=> 3-Dehydroshikimate + NADPH + H+ (R02413, EC 1.1.1.25). Catalysed by shikimate dehydrogenase: aroE (GPICK_08610).
(5) Shikimate => Shikimate 3-phosphate. ATP + Shikimate <=> ADP + Shikimate 3-phosphate (R02412, EC 2.7.1.71). Catalysed by shikimate kinase: GPICK_05550.
(6) Shikimate 3-phosphate => 5-O-(1-Carboxyvinyl)-3-phosphoshikimate. Phosphoenolpyruvate + Shikimate 3-phosphate <=> Orthophosphate + 5-O-(1-Carboxyvinyl)-3-phosphoshikimate (R03460, EC 2.5.1.19). Catalysed by 3-phosphoshikimate 1-carboxyvinyltransferase: GPICK_03730.
(7) 5-O-(1-Carboxyvinyl)-3-phosphoshikimate => Chorismate. 5-O-(1-Carboxyvinyl)-3-phosphoshikimate <=> Chorismate + Orthophosphate (R01714, EC 4.2.3.5). Catalysed by chorismate synthase: GPICK_05545.

Tryptophan biosynthesis, chorismate => tryptophan (module M00023, complete in this genome):
(1) Chorismate => Anthranilate. Chorismate + Ammonia <=> Anthranilate + Pyruvate + H2O (R00985, EC 4.1.3.27). Catalysed by anthranilate synthase component I: GPICK_11815; anthranilate synthase component II: GPICK_11810. Alternatively: Chorismate + L-Glutamine <=> Anthranilate + Pyruvate + L-Glutamate (R00986, EC 4.1.3.27). Catalysed by anthranilate synthase component I: GPICK_11815; anthranilate synthase component II: GPICK_11810.
(2) Anthranilate => N-(5-Phospho-D-ribosyl)anthranilate. N-(5-Phospho-D-ribosyl)anthranilate + Diphosphate <=> Anthranilate + 5-Phospho-alpha-D-ribose 1-diphosphate (R01073, EC 2.4.2.18). Catalysed by anthranilate phosphoribosyltransferase: GPICK_11805.
(3) N-(5-Phospho-D-ribosyl)anthranilate <=> 1-(2-Carboxyphenylamino)-1-deoxy-D-ribulose 5-phosphate (R03509, EC 5.3.1.24). Catalysed by phosphoribosylanthranilate isomerase: GPICK_11790.
(4) 1-(2-Carboxyphenylamino)-1-deoxy-D-ribulose 5-phosphate => Indoleglycerol phosphate. 1-(2-Carboxyphenylamino)-1-deoxy-D-ribulose 5-phosphate <=> Indoleglycerol phosphate + CO2 + H2O (R03508, EC 4.1.1.48). Catalysed by indole-3-glycerol phosphate synthase: GPICK_11800.
(5) Indoleglycerol phosphate => L-Tryptophan. L-Serine + Indoleglycerol phosphate <=> L-Tryptophan + D-Glyceraldehyde 3-phosphate + H2O (R02722, EC 4.2.1.20). Catalysed by tryptophan synthase alpha chain: GPICK_11760; tryptophan synthase beta chain: GPICK_11785; tryptophan synthase beta chain: GPICK_11795.

Glycolysis, core module involving three-carbon compounds (module M00002, complete in this genome):
(1) Glycerone phosphate <=> D-Glyceraldehyde 3-phosphate. D-Glyceraldehyde 3-phosphate <=> Glycerone phosphate (R01015, EC 5.3.1.1). Catalysed by triosephosphate isomerase (TIM): tpiA (GPICK_08425).
(2) D-Glyceraldehyde 3-phosphate <=> 3-Phospho-D-glyceroyl phosphate. D-Glyceraldehyde 3-phosphate + Orthophosphate + NAD+ <=> 3-Phospho-D-glyceroyl phosphate + NADH + H+ (R01061, EC 1.2.1.12). Catalysed by glyceraldehyde 3-phosphate dehydrogenase (phosphorylating): GPICK_07425, GPICK_08415.
(3) 3-Phospho-D-glyceroyl phosphate <=> 3-Phospho-D-glycerate. ATP + 3-Phospho-D-glycerate <=> ADP + 3-Phospho-D-glyceroyl phosphate (R01512, EC 2.7.2.3). Catalysed by phosphoglycerate kinase: pgk (GPICK_08420).
(4) 3-Phospho-D-glycerate <=> 2-Phospho-D-glycerate. 2-Phospho-D-glycerate <=> 3-Phospho-D-glycerate (R01518, EC 5.4.2.12). Catalysed by 2,3-bisphosphoglycerate-independent phosphoglycerate mutase: GPICK_06545.
(5) 2-Phospho-D-glycerate <=> Phosphoenolpyruvate. 2-Phospho-D-glycerate <=> Phosphoenolpyruvate + H2O (R00658, EC 4.2.1.11). Catalysed by enolase 1/2/3: eno (GPICK_10580).
(6) Phosphoenolpyruvate => Pyruvate. ATP + Pyruvate <=> ADP + Phosphoenolpyruvate (R00200, EC 2.7.1.40). Catalysed by pyruvate kinase: GPICK_00740.

Ornithine biosynthesis, glutamate => ornithine (module M00028, complete in this genome):
(1) L-Glutamate => N-Acetyl-L-glutamate. Acetyl-CoA + L-Glutamate <=> CoA + N-Acetyl-L-glutamate (R00259, EC 2.3.1.1). Catalysed by amino-acid N-acetyltransferase: GPICK_05415; glutamate N-acetyltransferase / amino-acid N-acetyltransferase: GPICK_05435.
(2) N-Acetyl-L-glutamate => N-Acetyl-L-glutamate 5-phosphate. ATP + N-Acetyl-L-glutamate <=> ADP + N-Acetyl-L-glutamate 5-phosphate (R02649, EC 2.7.2.8). Catalysed by acetylglutamate kinase: GPICK_01440.
(3) N-Acetyl-L-glutamate 5-phosphate => N-Acetyl-L-glutamate 5-semialdehyde. N-Acetyl-L-glutamate 5-semialdehyde + Orthophosphate + NADP+ <=> N-Acetyl-L-glutamate 5-phosphate + NADPH + H+ (R03443, EC 1.2.1.38). Catalysed by N-acetyl-gamma-glutamyl-phosphate reductase: argC (GPICK_03220).
(4) N-Acetyl-L-glutamate 5-semialdehyde => N-Acetylornithine. N-Acetylornithine + 2-Oxoglutarate <=> N-Acetyl-L-glutamate 5-semialdehyde + L-Glutamate (R02283, EC 2.6.1.11). Catalysed by acetylornithine/N-succinyldiaminopimelate aminotransferase: GPICK_01445.
(5) N-Acetylornithine => L-Ornithine. N-Acetylornithine + L-Glutamate <=> L-Ornithine + N-Acetyl-L-glutamate (R02282, EC 2.3.1.35). Catalysed by glutamate N-acetyltransferase / amino-acid N-acetyltransferase: GPICK_05435.

Pentose phosphate pathway, non-oxidative phase, fructose-6P => ribose-5P (module M00007, complete in this genome):
(1) D-Fructose 6-phosphate + D-Glyceraldehyde 3-phosphate <=> D-Erythrose 4-phosphate + D-Xylulose 5-phosphate (R01067, EC 2.2.1.1). Catalysed by transketolase: GPICK_02895, GPICK_02900, GPICK_08135.
(2) D-Erythrose 4-phosphate + D-Fructose 6-phosphate <=> Sedoheptulose 7-phosphate + D-Glyceraldehyde 3-phosphate. Sedoheptulose 7-phosphate + D-Glyceraldehyde 3-phosphate <=> D-Erythrose 4-phosphate + D-Fructose 6-phosphate (R08575, EC 2.2.1.2). Catalysed by transaldolase: GPICK_02765.
(3) Sedoheptulose 7-phosphate + D-Glyceraldehyde 3-phosphate <=> D-Ribose 5-phosphate + D-Xylulose 5-phosphate (R01641, EC 2.2.1.1). Catalysed by transketolase: GPICK_02895, GPICK_02900, GPICK_08135.
(4) D-Xylulose 5-phosphate <=> D-Ribulose 5-phosphate. D-Ribulose 5-phosphate <=> D-Xylulose 5-phosphate (R01529, EC 5.1.3.1). Catalysed by ribulose-phosphate 3-epimerase: GPICK_00335.
(5) D-Ribulose 5-phosphate <=> D-Ribose 5-phosphate. D-Ribose 5-phosphate <=> D-Ribulose 5-phosphate (R01056, EC 5.3.1.6). Catalysed by ribose 5-phosphate isomerase B: GPICK_07950.

Citrate cycle, first carbon oxidation, oxaloacetate => 2-oxoglutarate (module M00010, complete in this genome):
(1) Oxaloacetate + Acetyl-CoA => Citrate. Citrate + CoA <=> Acetyl-CoA + H2O + Oxaloacetate (R00351, EC 2.3.3.1). Catalysed by citrate synthase: GPICK_04615, GPICK_11140.
(2) Citrate => Isocitrate. Citrate <=> cis-Aconitate + H2O (R01325, EC 4.2.1.3). Catalysed by aconitate hydratase 2 / 2-methylisocitrate dehydratase: GPICK_07405; aconitate hydratase A / 2-methylisocitrate dehydratase: GPICK_11525. Then: Isocitrate <=> cis-Aconitate + H2O (R01900, EC 4.2.1.3). Catalysed by aconitate hydratase 2 / 2-methylisocitrate dehydratase: GPICK_07405; aconitate hydratase A / 2-methylisocitrate dehydratase: GPICK_11525. Alternatively: Citrate <=> Isocitrate (R01324, EC 4.2.1.3). Catalysed by aconitate hydratase 2 / 2-methylisocitrate dehydratase: GPICK_07405; aconitate hydratase A / 2-methylisocitrate dehydratase: GPICK_11525.
(3) Isocitrate => 2-Oxoglutarate. Isocitrate + NADP+ <=> Oxalosuccinate + NADPH + H+ (R01899, EC 1.1.1.42). Catalysed by isocitrate dehydrogenase: GPICK_08735. Then: Oxalosuccinate <=> 2-Oxoglutarate + CO2 (R00268, EC 1.1.1.42). Catalysed by isocitrate dehydrogenase: GPICK_08735. Alternatively: Isocitrate + NADP+ <=> 2-Oxoglutarate + CO2 + NADPH + H+ (R00267, EC 1.1.1.42). Catalysed by isocitrate dehydrogenase: GPICK_08735.

Proline biosynthesis, glutamate => proline (module M00015, complete in this genome):
(1) L-Glutamate => L-Glutamyl 5-phosphate. ATP + L-Glutamate <=> ADP + L-Glutamyl 5-phosphate (R00239, EC 2.7.2.11). Catalysed by glutamate 5-kinase: GPICK_14660.
(2) L-Glutamyl 5-phosphate => L-Glutamate 5-semialdehyde. L-Glutamate 5-semialdehyde + Orthophosphate + NADP+ <=> L-Glutamyl 5-phosphate + NADPH + H+ (R03313, EC 1.2.1.41). Catalysed by glutamate-5-semialdehyde dehydrogenase: proA (GPICK_14665).
(3) L-Glutamate 5-semialdehyde => (S)-1-Pyrroline-5-carboxylate. L-Glutamate 5-semialdehyde <=> (S)-1-Pyrroline-5-carboxylate + H2O (R03314). Non-enzymatic.
(4) (S)-1-Pyrroline-5-carboxylate => L-Proline. L-Proline + NADP+ <=> (S)-1-Pyrroline-5-carboxylate + NADPH + H+ (R01251, EC 1.5.1.2). Catalysed by pyrroline-5-carboxylate reductase: GPICK_12510.

Arginine biosynthesis, ornithine => arginine (module M00844, complete in this genome):
(1) Carbamoyl phosphate + L-Ornithine => L-Citrulline. Carbamoyl phosphate + L-Ornithine <=> Orthophosphate + L-Citrulline (R01398, EC 2.1.3.3). Catalysed by ornithine carbamoyltransferase: GPICK_01450.
(2) L-Citrulline + L-Aspartate => N-(L-Arginino)succinate. ATP + L-Citrulline + L-Aspartate <=> AMP + Diphosphate + N-(L-Arginino)succinate (R01954, EC 6.3.4.5). Catalysed by argininosuccinate synthase: GPICK_01455.
(3) N-(L-Arginino)succinate => L-Arginine + Fumarate. N-(L-Arginino)succinate <=> Fumarate + L-Arginine (R01086, EC 4.3.2.1). Catalysed by argininosuccinate lyase: GPICK_01470.

Cysteine biosynthesis, serine => cysteine (module M00021, complete in this genome):
(1) L-Serine => O-Acetyl-L-serine. L-Serine + Acetyl-CoA <=> O-Acetyl-L-serine + CoA (R00586, EC 2.3.1.30). Catalysed by serine O-acetyltransferase: GPICK_03795.
(2) O-Acetyl-L-serine + Hydrogen sulfide => L-Cysteine. O-Acetyl-L-serine + Hydrogen sulfide <=> L-Cysteine + Acetate (R00897, EC 2.5.1.47). Catalysed by cysteine synthase: GPICK_01260, GPICK_09250, GPICK_13690.

Histidine biosynthesis, PRPP => histidine (module M00026, partly present):
(1) 5-Phospho-alpha-D-ribose 1-diphosphate => 1-(5-Phospho-D-ribosyl)-ATP. 1-(5-Phospho-D-ribosyl)-ATP + Diphosphate <=> ATP + 5-Phospho-alpha-D-ribose 1-diphosphate (R01071, EC 2.4.2.17). Catalysed by ATP phosphoribosyltransferase: GPICK_02210; ATP phosphoribosyltransferase regulatory subunit: GPICK_14955.
(2) 1-(5-Phospho-D-ribosyl)-ATP => Phosphoribosyl-AMP. 1-(5-Phospho-D-ribosyl)-ATP + H2O <=> Phosphoribosyl-AMP + Diphosphate (R04035, EC 3.6.1.31). Catalysed by phosphoribosyl-ATP pyrophosphohydrolase: GPICK_02245.
(3) Phosphoribosyl-AMP => 5-(5-Phospho-D-ribosylaminoformimino)-1-(5-phosphoribosyl)-imidazole-4-carboxamide. Phosphoribosyl-AMP + H2O <=> 5-(5-Phospho-D-ribosylaminoformimino)-1-(5-phosphoribosyl)-imidazole-4-carboxamide (R04037, EC 3.5.4.19). Catalysed by phosphoribosyl-AMP cyclohydrolase: GPICK_07505.
(4) 5-(5-Phospho-D-ribosylaminoformimino)-1-(5-phosphoribosyl)-imidazole-4-carboxamide <=> N-(5'-Phospho-D-1'-ribulosylformimino)-5-amino-1-(5''-phospho-D-ribosyl)-4-imidazolecarboxamide (R04640, EC 5.3.1.16). Catalysed by phosphoribosylformimino-5-aminoimidazole carboxamide ribotide isomerase: GPICK_02235.
(5) N-(5'-Phospho-D-1'-ribulosylformimino)-5-amino-1-(5''-phospho-D-ribosyl)-4-imidazolecarboxamide => D-erythro-1-(Imidazol-4-yl)glycerol 3-phosphate. N-(5'-Phospho-D-1'-ribulosylformimino)-5-amino-1-(5''-phospho-D-ribosyl)-4-imidazolecarboxamide + L-Glutamine <=> D-erythro-1-(Imidazol-4-yl)glycerol 3-phosphate + 1-(5'-Phosphoribosyl)-5-amino-4-imidazolecarboxamide + L-Glutamate (R04558, EC 4.3.2.10). Catalysed by imidazole glycerol-phosphate synthase subunit HisF: GPICK_02240; imidazole glycerol-phosphate synthase subunit HisH: hisH (GPICK_02230).
(6) D-erythro-1-(Imidazol-4-yl)glycerol 3-phosphate => 3-(Imidazol-4-yl)-2-oxopropyl phosphate. D-erythro-1-(Imidazol-4-yl)glycerol 3-phosphate <=> 3-(Imidazol-4-yl)-2-oxopropyl phosphate + H2O (R03457, EC 4.2.1.19). Catalysed by imidazoleglycerol-phosphate dehydratase: hisB (GPICK_02225).
(7) 3-(Imidazol-4-yl)-2-oxopropyl phosphate => L-Histidinol phosphate. L-Histidinol phosphate + 2-Oxoglutarate <=> 3-(Imidazol-4-yl)-2-oxopropyl phosphate + L-Glutamate (R03243, EC 2.6.1.9). Catalysed by histidinol-phosphate aminotransferase: GPICK_02220.
(8) L-Histidinol phosphate => L-Histidinol. Reaction R03013. No gene is listed for this step.
(9) L-Histidinol => L-Histidinal. L-Histidinol + NAD+ <=> L-Histidinal + NADH + H+ (R03012, EC 1.1.1.23). Catalysed by histidinol dehydrogenase: GPICK_02215.
(10) L-Histidinal => L-Histidine. L-Histidinal + H2O + NAD+ <=> L-Histidine + NADH + H+ (R01163, EC 1.1.1.23). Catalysed by histidinol dehydrogenase: GPICK_02215.

Phenylalanine biosynthesis, chorismate => phenylpyruvate => phenylalanine (module M00024, partly present):
(1) Chorismate <=> Prephenate (R01715, EC 5.4.99.5). Catalysed by chorismate mutase: GPICK_06495; chorismate mutase / prephenate dehydratase: GPICK_03720.
(2) Prephenate => Phenylpyruvate. Prephenate <=> Phenylpyruvate + H2O + CO2 (R01373, EC 4.2.1.51). Catalysed by chorismate mutase / prephenate dehydratase: GPICK_03720.
(3) Phenylpyruvate => L-Phenylalanine. L-Phenylalanine + 2-Oxoglutarate <=> Phenylpyruvate + L-Glutamate (R00694, EC 2.6.1.1, 2.6.1.9). Catalysed by aspartate aminotransferase: GPICK_09910; histidinol-phosphate aminotransferase: GPICK_02220; aspartate aminotransferase: GPICK_05085.

Tyrosine biosynthesis, chorismate => HPP => tyrosine (module M00025, partly present):
(1) Chorismate => Prephenate. Reaction R01715 (GPICK_06495, GPICK_03720), as in step 1 of module M00024.
(2) Prephenate => 3-(4-Hydroxyphenyl)pyruvate. Prephenate + NAD+ <=> 3-(4-Hydroxyphenyl)pyruvate + CO2 + NADH + H+ (R01728, EC 1.3.1.12). Catalysed by prephenate dehydrogenase: GPICK_03725.
(3) 3-(4-Hydroxyphenyl)pyruvate => L-Tyrosine. L-Tyrosine + 2-Oxoglutarate <=> 3-(4-Hydroxyphenyl)pyruvate + L-Glutamate (R00734, EC 2.6.1.1, 2.6.1.9). Catalysed by aspartate aminotransferase: GPICK_09910; histidinol-phosphate aminotransferase: GPICK_02220; aspartate aminotransferase: GPICK_05085.

Isoleucine biosynthesis, pyruvate => 2-oxobutanoate (module M00535, partly present):
(1) Pyruvate => (R)-2-Methylmalate. Reaction R07399. No gene is listed for this step.
(2) (R)-2-Methylmalate => 2-Methylmaleate. (R)-2-Methylmalate <=> 2-Methylmaleate + H2O (R03896, EC 4.2.1.35). Catalysed by 3-isopropylmalate/(R)-2-methylmalate dehydratase large subunit: GPICK_06095; 3-isopropylmalate/(R)-2-methylmalate dehydratase small subunit: GPICK_06100.
(3) 2-Methylmaleate => D-erythro-3-Methylmalate. 2-Methylmaleate + H2O <=> D-erythro-3-Methylmalate (R03898, EC 4.2.1.35). Catalysed by 3-isopropylmalate/(R)-2-methylmalate dehydratase large subunit: GPICK_06095; 3-isopropylmalate/(R)-2-methylmalate dehydratase small subunit: GPICK_06100.
(4) D-erythro-3-Methylmalate => 2-Oxobutanoate. 2-Oxobutanoate + CO2 + NADH + H+ <=> D-erythro-3-Methylmalate + NAD+ (R00994, EC 1.1.1.85). Catalysed by 3-isopropylmalate dehydrogenase: GPICK_03190.

Formaldehyde assimilation, ribulose monophosphate pathway (module M00345, partly present):
(1) D-Ribulose 5-phosphate + Formaldehyde <=> D-arabino-Hex-3-ulose 6-phosphate. Reaction R05338. No gene is listed for this step.
(2) D-arabino-Hex-3-ulose 6-phosphate <=> D-Fructose 6-phosphate. Reaction R05339. No gene is listed for this step.
(3) D-Fructose 6-phosphate <=> D-Fructose 1,6-bisphosphate. ATP + D-Fructose 6-phosphate <=> ADP + D-Fructose 1,6-bisphosphate (R00756, EC 2.7.1.11). Catalysed by 6-phosphofructokinase 1: GPICK_05375; ATP-dependent phosphofructokinase / diphosphate-dependent phosphofructokinase: GPICK_08095.
(4) D-Fructose 1,6-bisphosphate <=> D-Glyceraldehyde 3-phosphate. D-Fructose 1,6-bisphosphate <=> Glycerone phosphate + D-Glyceraldehyde 3-phosphate (R01068, EC 4.1.2.13). Catalysed by fructose-bisphosphate aldolase, class II: GPICK_09895, GPICK_10640.

Further reactions:
- N-Succinyl-2-L-amino-6-oxoheptanedioate => N-Succinyl-LL-2,6-diaminoheptanedioate. N-Succinyl-LL-2,6-diaminoheptanedioate + 2-Oxoglutarate <=> N-Succinyl-2-L-amino-6-oxoheptanedioate + L-Glutamate (R04475, EC 2.6.1.17). Catalysed by acetylornithine/N-succinyldiaminopimelate aminotransferase: GPICK_01445.
- L-Threonine => 2-Oxobutanoate. L-Threonine <=> 2-Oxobutanoate + Ammonia (R00996, EC 4.3.1.19). Catalysed by threonine dehydratase: GPICK_14050.
- L-Methionine => S-Adenosyl-L-methionine. Orthophosphate + Diphosphate + S-Adenosyl-L-methionine <=> ATP + L-Methionine + H2O (R00177, EC 2.5.1.6). Catalysed by S-adenosylmethionine synthetase: GPICK_01105, GPICK_06205, GPICK_12275.
- O-Phospho-L-homoserine => L-Threonine. O-Phospho-L-homoserine + H2O <=> L-Threonine + Orthophosphate (R01466, EC 4.2.3.1). Catalysed by threonine synthase: GPICK_08050.
- 3-Phospho-D-glycerate <=> 3-Phosphonooxypyruvate. 3-Phospho-D-glycerate + NAD+ <=> 3-Phosphonooxypyruvate + NADH + H+ (R01513, EC 1.1.1.95). Catalysed by D-3-phosphoglycerate dehydrogenase / 2-oxoglutarate reductase: GPICK_10605.
- L-Arogenate => L-Phenylalanine. L-Arogenate <=> L-Phenylalanine + H2O + CO2 (R00691, EC 4.2.1.51). Catalysed by chorismate mutase / prephenate dehydratase: GPICK_03720.
- D-Ribose 5-phosphate => 5-Phospho-alpha-D-ribose 1-diphosphate. ATP + D-Ribose 5-phosphate <=> AMP + 5-Phospho-alpha-D-ribose 1-diphosphate (R01049, EC 2.7.6.1). Catalysed by ribose-phosphate pyrophosphokinase: GPICK_03925.
- Pyruvate => Oxaloacetate. ATP + Pyruvate + HCO3- <=> ADP + Orthophosphate + Oxaloacetate (R00344, EC 6.4.1.1). Catalysed by pyruvate carboxylase: GPICK_11845.
- 3-Methyl-2-oxobutanoic acid => alpha-Isopropylmalate. alpha-Isopropylmalate + CoA <=> Acetyl-CoA + 3-Methyl-2-oxobutanoic acid + H2O (R01213, EC 2.3.3.13). Catalysed by 2-isopropylmalate synthase: GPICK_04625, GPICK_06080, GPICK_07085.
- alpha-Isopropylmalate => (2R,3S)-3-Isopropylmalate. (2R,3S)-3-Isopropylmalate <=> alpha-Isopropylmalate (R10170, EC 4.2.1.33). Catalysed by 3-isopropylmalate/(R)-2-methylmalate dehydratase large subunit: GPICK_06095; 3-isopropylmalate/(R)-2-methylmalate dehydratase small subunit: GPICK_06100.
- (2R,3S)-3-Isopropylmalate => 4-Methyl-2-oxopentanoate. (2R,3S)-3-Isopropylmalate + NAD+ <=> 4-Methyl-2-oxopentanoate + CO2 + NADH + H+ (R10052, EC 1.1.1.85). Catalysed by 3-isopropylmalate dehydrogenase: GPICK_03190.
- L-Aspartate <=> Oxaloacetate. L-Aspartate + 2-Oxoglutarate <=> Oxaloacetate + L-Glutamate (R00355, EC 2.6.1.1). Catalysed by aspartate aminotransferase: GPICK_09910; aspartate aminotransferase: GPICK_05085.
- L-Aspartate => L-Asparagine. ATP + L-Aspartate + L-Glutamine + H2O <=> AMP + Diphosphate + L-Asparagine + L-Glutamate (R00578, EC 6.3.5.4). Catalysed by asparagine synthase (glutamine-hydrolysing): GPICK_06360, GPICK_09020.
- L-Glutamate => L-Glutamine. ATP + L-Glutamate + Ammonia <=> ADP + Orthophosphate + L-Glutamine (R00253, EC 6.3.1.2). Catalysed by glutamine synthetase: glnA (GPICK_06460).
- L-Glutamine => L-Glutamate. 2 L-Glutamate + NADP+ <=> L-Glutamine + 2-Oxoglutarate + NADPH + H+ (R00114, EC 1.4.1.13). Catalysed by glutamate synthase (NADPH) large chain: GPICK_00450; glutamate synthase (NADPH) small chain: GPICK_04600.
- L-Threonine <=> Glycine. L-Threonine <=> Glycine + Acetaldehyde (R00751, EC 4.1.2.48). Catalysed by threonine aldolase: GPICK_01980, GPICK_15880.
- Glycine <=> L-Serine. 5,10-Methylenetetrahydrofolate + Glycine + H2O <=> Tetrahydrofolate + L-Serine (R00945, EC 2.1.2.1). Catalysed by glycine hydroxymethyltransferase: glyA (GPICK_07955).
- L-Serine => Pyruvate. L-Serine <=> Pyruvate + Ammonia (R00220, EC 4.3.1.19). Catalysed by threonine dehydratase: GPICK_14050.
- 2-Oxoglutarate <=> L-Glutamate. L-Alanine + 2-Oxoglutarate <=> Pyruvate + L-Glutamate (R00258, EC 2.6.1.2). Catalysed by alanine-synthesizing transaminase: GPICK_15160.
- (S)-1-Pyrroline-5-carboxylate => L-Proline. L-Proline + NAD+ <=> (S)-1-Pyrroline-5-carboxylate + NADH + H+ (R01248, EC 1.5.1.2). Catalysed by pyrroline-5-carboxylate reductase: GPICK_12510.
- O-Phospho-L-serine => L-Cysteine. O-Phospho-L-serine + Hydrogen sulfide <=> L-Cysteine + Orthophosphate (R07274, EC 2.5.1.47). Catalysed by cysteine synthase: GPICK_01260, GPICK_09250, GPICK_13690.
- O-Acetyl-L-serine => S-Sulfo-L-cysteine. O-Acetyl-L-serine + Thiosulfate <=> S-Sulfo-L-cysteine + Acetate (R03132, EC 2.5.1.144). Catalysed by S-sulfo-L-cysteine synthase (O-acetyl-L-serine-dependent): cysM (GPICK_02005).
- L-Histidinol => L-Histidine. L-Histidinol + 2 NAD+ + H2O <=> L-Histidine + 2 NADH + 2 H+ (R01158, EC 1.1.1.23). Catalysed by histidinol dehydrogenase: GPICK_02215.
- L-Leucine <=> 4-Methyl-2-oxopentanoate. L-Leucine + 2-Oxoglutarate <=> 4-Methyl-2-oxopentanoate + L-Glutamate (R01090, EC 2.6.1.42). Catalysed by branched-chain amino acid aminotransferase: GPICK_03895.

Modules complete in this genome:
- Lysine biosynthesis, DAP aminotransferase pathway, aspartate => lysine (M00527)
- Valine/isoleucine biosynthesis, pyruvate => valine / 2-oxobutanoate => isoleucine (M00019)
- Cysteine biosynthesis, serine => cysteine (M00021)
- Shikimate pathway, phosphoenolpyruvate + erythrose-4P => chorismate (M00022)
- Tryptophan biosynthesis, chorismate => tryptophan (M00023)
- Ornithine biosynthesis, glutamate => ornithine (M00028)
- Citrate cycle, first carbon oxidation, oxaloacetate => 2-oxoglutarate (M00010)
- Glycolysis, core module involving three-carbon compounds (M00002)
- PRPP biosynthesis, ribose-5P => PRPP (M00005)
- Pentose phosphate pathway, non-oxidative phase, fructose-6P => ribose-5P (M00007)
- Proline biosynthesis, glutamate => proline (M00015)
- Methionine biosynthesis, aspartate => homoserine => methionine (M00017)
- Isoleucine biosynthesis, threonine => 2-oxobutanoate => isoleucine (M00570)
- Leucine biosynthesis, 2-oxoisovalerate => 2-oxoisocaproate (M00432)
- Arginine biosynthesis, ornithine => arginine (M00844)
